Thiamine metabolism in an organism or community that the file does not name
Subsystem of SRR9220187.asm1 (Gibbons-Lab/2021_microbiome_course_data), a genome-scale metabolic model of an organism or community that the file does not name. It holds 3 reactions and 2 genes.
The model file names no subsystems; reactions are grouped by the subsystem or pathway that their identifiers have in BiGG, VMH, KEGG or MetaCyc, so a group may be only a fragment of its pathway.

reaction | equation | compartment | EC | gene rule | PMID
Thiamin phosphatase | H2O + Thiamin monophosphate => Phosphate + Thiamin | cytosol | 3.1.3.2 | k141_5_47 | -
Thiamine diphosphokinase | ATP + Thiamin => AMP + H+ + Thiamine diphosphate | cytosol | 2.7.6.2 | k141_34_39 | -
Thiaminase | H2O + Thiamin => 4-Amino-5-hydroxymethyl-2-methylpyrimidine + 4-Methyl-5-(2-hydroxyethyl)-thiazole + H+ | cytosol | 3.5.99.2 | - | -